One carbon pool by folate in Cutibacterium acnes C1
Subsystem of 1234380.3 (emmamglass/PATHGENN), a genome-scale metabolic model of Cutibacterium acnes C1. It holds 15 reactions and 13 genes.
The model file names no subsystems; reactions are grouped by the subsystem or pathway that their identifiers have in BiGG, VMH, KEGG or MetaCyc, so a group may be only a fragment of its pathway.
Gene identifiers with a prefix, such as pak:HMPREF0675_3539, appear to be sequence matches in KEGG and can belong to other species.

1. 5-Formyltetrahydrofolate Cyclo-Ligase (rxn32228_c), EC 6.3.3.2
   5-Formyltetrahydrofolate + ATP → ADP + Phosphate + 5-10-Methenyltetrahydrofolate  (cytosol)
   Genes: pak:HMPREF0675_3539 or lpil:LIP_0154

2. N2-Formyl-N1-(5-phospho-D-ribosyl)glycinamide formyltransferase (rxn35343_c), EC 2.1.2.2
   N-Formyl-GAR + 2 H+ + Tetrahydrofolate ⇌ 5-10-Methenyltetrahydrofolate + GAR + H2O  (cytosol)
   Genes: pac:PPA1748

3. Methenyltetrahydrofolate Cyclohydrolase (rxn35246_c), EC 3.5.4.9
   H+ + 10-Formyltetrahydrofolate ⇌ H2O + 5-10-Methenyltetrahydrofolate  (cytosol)
   Genes: pacc:PAC1_08965

4. Methylenetetrahydrofolate Dehydrogenase (Nadp+) (rxn32777_c), EC 1.5.1.5
   NADPH + 5-10-Methenyltetrahydrofolate ⇌ NADP + 5-10-Methylenetetrahydrofolate  (cytosol)
   Genes: pacc:PAC1_08965

5. 5-Methyltetrahydrofolate:Nad+ Oxidoreductase (rxn35346_c), EC 1.5.1.20
   5-10-Methylenetetrahydrofolate + NADH + H+ ⇌ 5-Methyltetrahydrofolate + NAD  (cytosol)
   Genes: bbar:RHAL1_02630 or pra:PALO_07155

6. 5,10-methylenetetrahydrofolate reductase (FADH)-(NADP) (rxn31870_c), EC 1.5.1.20
   NADPH + H+ + 5-10-Methylenetetrahydrofolate ⇌ NADP + 5-Methyltetrahydrofolate  (cytosol)
   Genes: bbar:RHAL1_02630 or pra:PALO_07155

7. RXN-6321 (rxn24149_c), EC 2.1.2.10
   H+ + 5-Formyltetrahydrofolate → H2O + 5-10-Methenyltetrahydrofolate  (cytosol)
   Genes: pav:TIA2EST22_03765 or naj:B1756_10535

8. 10-Formyltetrahydrofolate:L-methionyl-tRNA N-formyltransferase (rxn30128_c), EC 2.1.2.9
   10-Formyltetrahydrofolate + L-Methionyl-tRNA ⇌ Tetrahydrofolate + N-Formylmethionyl-tRNA + H+  (cytosol)
   Genes: pacc:PAC1_06245 or ean:Eab7_1776 or pol:Bpro_4173

9. 5,6,7,8-Tetrahydrofolate:Nadp+ Oxidoreductase (rxn12649_c), EC 1.5.1.3
   Folate + 2 NADPH + 2 H+ ⇌ 2 NADP + Tetrahydrofolate  (cytosol)
   Genes: pak:HMPREF0675_4721

10. 5,6,7,8-tetrahydrofolate:NADP+ oxidoreductase (rxn30104_c), EC 1.5.1.3
   NADP + Tetrahydrofolate ⇌ NADPH + H+ + Dihydrofolate  (cytosol)
   Genes: pak:HMPREF0675_4721

11. Dihydrofolate:NAD+ oxidoreductase (rxn01601_c), EC 1.5.1.3
   NAD + Dihydrofolate ⇌ NADH + H+ + Folate  (cytosol)
   Genes: pak:HMPREF0675_4721

12. 5,6,7,8-Tetrahydrofolate:NAD+ oxidoreductase (rxn14120_c), EC 1.5.1.3
   2 NAD + Tetrahydrofolate ⇌ 2 NADH + 2 H+ + Folate  (cytosol)
   Genes: pak:HMPREF0675_4721

13. Dihydrofolate:NADP+ oxidoreductase (rxn01602_c), EC 1.5.1.3
   NADP + Dihydrofolate ⇌ NADPH + H+ + Folate  (cytosol)
   Genes: pak:HMPREF0675_4721

14. 5,6,7,8-Tetrahydrofolate:NAD+ oxidoreductase (rxn32434_c), EC 1.5.1.3
   NADH + H+ + Dihydrofolate ⇌ NAD + Tetrahydrofolate  (cytosol)
   Genes: pak:HMPREF0675_4721

15. Formate--Tetrahydrofolate Ligase (rxn31923_c), EC 6.3.4.3
   ATP + Formate + Tetrahydrofolate ⇌ ADP + Phosphate + 10-Formyltetrahydrofolate  (cytosol)
   Genes: pac:PPA0049